blankName (saracardoso/Metabolic_Models): Folate metabolism
Organism: Homo sapiens
62 reactions and 18 genes.

1. MAR03925, EC 1.5.1.34
   dihydrobiopterin + H+ + NADH ⇌ NAD+ + tetrahydrobiopterin  (cytosol)
   Genes: QDPR
   Evidence: PMID 7317032
   KEGG R01793; MetaNetX MNXR107172, MNXR97436

2. MAR04654, EC 1.5.1.3
   folate + NADH ⇌ dihydrofolate + NAD+  (cytosol)
   Genes: DHFR2 or DHFR
   Evidence: PMID 15153070, 1631094, 6882460
   KEGG R02235; MetaNetX MNXR97399

3. MAR04332, EC 1.5.1.3
   dihydrofolate + H+ + NADH ⇌ NAD+ + THF  (cytosol)
   Genes: DHFR2 or DHFR
   Evidence: PMID 15153070, 1631094, 6882460
   KEGG R00936; MetaNetX MNXR97402

4. MAR03972
   formaldehyde + THF → 5,10-methylene-THF + H2O  (cytosol)
   KEGG R09093 Closed in the default model.

5. MAR04442, EC 1.5.1.5
   5,10-methenyl-THF + NADPH ⇌ 5,10-methylene-THF + NADP+  (cytosol)
   Genes: MTHFD1
   Evidence: PMID 12937168, 14597174, 15033905, 16171773, 23838, 3053686, 8218174
   KEGG R01220; MetaNetX MNXR101749

6. MAR04446, EC 1.5.1.20
   5,10-methylene-THF + 2 H+ + NADPH → 5-methyl-THF + NADP+  (cytosol)
   Genes: MTHFR
   Evidence: PMID 7920641
   KEGG R01224; MetaNetX MNXR101752

7. MAR04448, EC 1.5.1.20
   5,10-methylene-THF + 2 H+ + NADH → 5-methyl-THF + NAD+  (cytosol)
   Genes: MTHFR
   Evidence: PMID 1119805, 2383427
   KEGG R07168; MetaNetX MNXR101751

8. MAR08144, EC 1.5.1.5
   5,10-methenyl-THF + NADH ⇌ 5,10-methylene-THF + NAD+  (cytosol)
   Genes: MTHFD1
   KEGG R01218; MetaNetX MNXR101750

9. MAR04333, EC 1.5.1.3
   dihydrofolate + H+ + NADPH ⇌ NADP+ + THF  (cytosol)
   Genes: DHFR2 or DHFR
   Evidence: PMID 15153070, 16171773, 1631094, 6882460, 962851
   KEGG R00939; MetaNetX MNXR97401

10. MAR04338, EC 3.5.4.9, 6.3.4.3
   ATP + formate + THF → 10-formyl-THF + ADP + Pi  (cytosol)
   Genes: MTHFD1
   Evidence: PMID 12024029, 16171773, 3053686
   KEGG R00943; MetaNetX MNXR99672

11. MAR04336, EC 1.5.1.6
   10-formyl-THF + H2O + NADP+ → CO2 + H+ + NADPH + THF  (cytosol)
   Genes: ALDH1L2 or ALDH1L1
   Evidence: PMID 10204077, 12065246, 2733692, 3196754
   KEGG R00941; MetaNetX MNXR99670 Closed in the default model.

12. MAR08108, EC 6.3.2.17
   4 ATP + 4 glutamate + THF → 4 ADP + 4 H+ + pentaglutamyl-folate(THF) + 4 Pi  (cytosol)
   Genes: FPGS
   MetaNetX MNXR99625

13. MAR08109, EC 6.3.2.17
   ATP + glutamate + pentaglutamyl-folate(THF) → ADP + H+ + hexaglutamyl-folate(THF) + Pi  (cytosol)
   Genes: FPGS
   MetaNetX MNXR99626

14. MAR08110, EC 6.3.2.17
   ATP + glutamate + hexaglutamyl-folate(THF) → ADP + H+ + heptaglutamyl-folate(THF) + Pi  (cytosol)
   Genes: FPGS
   MetaNetX MNXR99627

15. MAR04503, EC 3.5.4.9
   10-formyl-THF + H+ ⇌ 5,10-methenyl-THF + H2O  (cytosol)
   Genes: MTHFD1
   Evidence: PMID 12937168, 16171773, 3053686
   KEGG R01655; MetaNetX MNXR101748

16. MAR03929, EC 4.3.1.4
   5,10-methenyl-THF + NH3 → 5-formiminotetrahydrofolate + H+  (cytosol)
   Genes: FTCD
   Evidence: PMID 10673422, 10773664, 14697341, 15272307, 7050870
   KEGG R02302; MetaNetX MNXR99667 Closed in the default model.

17. MAR07908, EC 6.3.2.17
   10-formyl-THF + 4 ATP + 4 glutamate → 10-formyl-THF-glu(5) + 4 ADP + 4 H+ + 4 Pi  (cytosol)
   Genes: FPGS
   KEGG R01654; MetaNetX MNXR99631

18. MAR07910, EC 6.3.2.17
   10-formyl-THF-glu(5) + ATP + glutamate → 10-formyl-THF-glu(6) + ADP + H+ + Pi  (cytosol)
   Genes: FPGS
   MetaNetX MNXR99632

19. MAR07912, EC 6.3.2.17
   10-formyl-THF-glu(6) + ATP + glutamate → 10-formyl-THF-glu(7) + ADP + H+ + Pi  (cytosol)
   Genes: FPGS
   MetaNetX MNXR99624

20. MAR04655, EC 1.5.1.3
   folate + NADPH ⇌ dihydrofolate + NADP+  (cytosol)
   Genes: DHFR2 or DHFR
   Evidence: PMID 15153070, 16171773, 1631094, 4396284, 6882460, 962851
   KEGG R02236; MetaNetX MNXR97400

21. MAR08105, EC 6.3.2.17
   4 ATP + dihydrofolate + 4 glutamate → 4 ADP + 4 H+ + pentaglutamyl-folate(DHF) + 4 Pi  (cytosol)
   Genes: FPGS
   MetaNetX MNXR99628

22. MAR08106, EC 6.3.2.17
   ATP + glutamate + pentaglutamyl-folate(DHF) → ADP + H+ + hexaglutamyl-folate(DHF) + Pi  (cytosol)
   Genes: FPGS
   MetaNetX MNXR99629

23. MAR08107, EC 6.3.2.17
   ATP + glutamate + hexaglutamyl-folate(DHF) → ADP + H+ + heptaglutamyl-folate(DHF) + Pi  (cytosol)
   Genes: FPGS
   MetaNetX MNXR99630

24. MAR04656, EC 1.5.1.3
   folate + NADPH → dihydrofolate + NADP+  (mitochondria)
   Genes: DHFR2 or DHFR
   Evidence: PMID 15153070, 16171773, 1631094, 4396284, 6882460, 962851
   KEGG R02236; MetaNetX MNXR97400

25. MAR04335, EC 1.5.1.3
   dihydrofolate + H+ + NADPH ⇌ NADP+ + THF  (mitochondria)
   Genes: DHFR2 or DHFR
   Evidence: PMID 15153070, 16171773, 1631094, 6882460, 962851
   KEGG R00939; MetaNetX MNXR97401

26. MAR03923, EC 1.8.1.4, 2.1.2.10
   glycine + NAD+ + THF → 5,10-methylene-THF + CO2 + H+ + NADH + NH3  (mitochondria)
   Genes: DLD and GCSH and AMT and GLDC
   Evidence: PMID 7916605
   KEGG R01221; MetaNetX MNXR100330

27. MAR04440, EC 1.5.1.15
   5,10-methenyl-THF + NADH ⇌ 5,10-methylene-THF + NAD+  (mitochondria)
   Genes: MTHFD2 or MTHFD2L
   Evidence: PMID 12024029, 1392622, 16171773, 3258307, 8218174
   KEGG R01218; MetaNetX MNXR101750

28. MAR04444, EC 1.5.1.5
   5,10-methenyl-THF + NADPH ⇌ 5,10-methylene-THF + NADP+  (mitochondria)
   Genes: MTHFD2 or MTHFD1 or MTHFD1L
   Evidence: PMID 12937168, 14597174, 15033905, 16171773, 23838, 3053686, 8218174
   KEGG R01220; MetaNetX MNXR101749

29. MAR04340, EC 3.5.4.9, 6.3.4.3
   ATP + formate + THF → 10-formyl-THF + ADP + Pi  (mitochondria)
   Genes: MTHFD2 or MTHFD1L or MTHFD2L
   Evidence: PMID 12024029, 16171773, 3053686
   KEGG R00943; MetaNetX MNXR99672

30. MAR04505, EC 3.5.4.9
   10-formyl-THF + H+ ⇌ 5,10-methenyl-THF + H2O  (mitochondria)
   Genes: MTHFD2 or MTHFD1L or MTHFD2L
   Evidence: PMID 12937168, 16171773, 3053686
   KEGG R01655; MetaNetX MNXR101748

31. MAR04665, EC 2.1.2.10
   5,10-methenyl-THF + H2O → 5-formyl-THF + H+  (mitochondria)
   Genes: DLD and GCSH and AMT and GLDC
   Evidence: PMID 7916605
   KEGG R02300; MetaNetX MNXR99614

32. MAR04666, EC 6.3.3.2
   5-formyl-THF + ATP → 5,10-methenyl-THF + ADP + Pi  (mitochondria)
   Genes: MTHFS
   Evidence: PMID 12207015, 12764149, 8522195
   KEGG R02301; MetaNetX MNXR99668

33. MAR07909, EC 6.3.2.17
   10-formyl-THF + 4 ATP + 4 glutamate → 10-formyl-THF-glu(5) + 4 ADP + 4 H+ + 4 Pi  (mitochondria)
   Genes: FPGS
   KEGG R01654; MetaNetX MNXR99631

34. MAR07911, EC 6.3.2.17
   10-formyl-THF-glu(5) + ATP + glutamate → 10-formyl-THF-glu(6) + ADP + H+ + Pi  (mitochondria)
   Genes: FPGS
   MetaNetX MNXR99632

35. MAR07913, EC 6.3.2.17
   10-formyl-THF-glu(6) + ATP + glutamate → 10-formyl-THF-glu(7) + ADP + H+ + Pi  (mitochondria)
   Genes: FPGS
   MetaNetX MNXR99646

36. MAR08115, EC 6.3.2.17
   4 ATP + 4 glutamate + THF → 4 ADP + 4 H+ + pentaglutamyl-folate(THF) + 4 Pi  (mitochondria)
   Genes: FPGS
   MetaNetX MNXR99646

37. MAR08116, EC 6.3.2.17
   ATP + glutamate + pentaglutamyl-folate(THF) → ADP + H+ + hexaglutamyl-folate(THF) + Pi  (mitochondria)
   Genes: FPGS
   MetaNetX MNXR99626

38. MAR08117, EC 6.3.2.17
   ATP + glutamate + hexaglutamyl-folate(THF) → ADP + H+ + heptaglutamyl-folate(THF) + Pi  (mitochondria)
   Genes: FPGS
   MetaNetX MNXR99627

39. MAR08112, EC 6.3.2.17
   4 ATP + dihydrofolate + 4 glutamate → 4 ADP + 4 H+ + pentaglutamyl-folate(DHF) + 4 Pi  (mitochondria)
   Genes: FPGS
   MetaNetX MNXR99628

40. MAR08113, EC 6.3.2.17
   ATP + glutamate + pentaglutamyl-folate(DHF) → ADP + H+ + hexaglutamyl-folate(DHF) + Pi  (mitochondria)
   Genes: FPGS
   MetaNetX MNXR99629

41. MAR08114, EC 6.3.2.17
   ATP + glutamate + hexaglutamyl-folate(DHF) → ADP + H+ + heptaglutamyl-folate(DHF) + Pi  (mitochondria)
   Genes: FPGS
   MetaNetX MNXR99630

42. MAR09726, EC 2.1.2.5
   5-formyl-THF + glutamate → H+ + THF + N-formyl-L-glutamate  (cytosol)
   Genes: FTCD
   KEGG R03189; MetaNetX MNXR100282 Closed in the default model.

43. MAR07922, EC 3.4.19.9
   10-formyl-THF-glu(7) + H2O → 10-formyl-THF-glu(6) + glutamate  (extracellular)
   Genes: GGH Closed in the default model.

44. MAR07921, EC 3.4.19.9
   10-formyl-THF-glu(6) + H2O → 10-formyl-THF-glu(5) + glutamate  (extracellular)
   Genes: GGH Closed in the default model.

45. MAR07920, EC 3.4.19.9
   10-formyl-THF-glu(5) + 4 H2O → 10-formyl-THF + 4 glutamate  (extracellular)
   Genes: GGH Closed in the default model.

46. MAR07925, EC 3.4.19.9
   10-formyl-THF-glu(7) + H2O → 10-formyl-THF-glu(6) + glutamate  (lysosome)
   Genes: GGH

47. MAR07919, EC 3.4.19.9
   10-formyl-THF-glu(6) + H2O → 10-formyl-THF-glu(5) + glutamate  (lysosome)
   Genes: GGH

48. MAR07916, EC 3.4.19.9
   10-formyl-THF-glu(5) + 4 H2O → 10-formyl-THF + 4 glutamate  (lysosome)
   Genes: GGH

49. MAR08139, EC 3.4.19.9
   H2O + heptaglutamyl-folate(DHF) → glutamate + hexaglutamyl-folate(DHF)  (extracellular)
   Genes: GGH

50. MAR08135, EC 3.4.19.9
   H2O + hexaglutamyl-folate(DHF) → glutamate + pentaglutamyl-folate(DHF)  (extracellular)
   Genes: GGH Closed in the default model.

51. MAR08129, EC 3.4.19.9
   4 H2O + pentaglutamyl-folate(DHF) → dihydrofolate + 4 glutamate  (extracellular)
   Genes: GGH

52. MAR08140, EC 3.4.19.9
   H2O + heptaglutamyl-folate(DHF) → glutamate + hexaglutamyl-folate(DHF)  (lysosome)
   Genes: GGH

53. MAR08136, EC 3.4.19.9
   H2O + hexaglutamyl-folate(DHF) → glutamate + pentaglutamyl-folate(DHF)  (lysosome)
   Genes: GGH

54. MAR08130, EC 3.4.19.9
   4 H2O + pentaglutamyl-folate(DHF) → dihydrofolate + 4 glutamate  (lysosome)
   Genes: GGH

55. MAR08141, EC 3.4.19.9
   H2O + heptaglutamyl-folate(THF) → glutamate + hexaglutamyl-folate(THF)  (extracellular)
   Genes: GGH Closed in the default model.

56. MAR08137, EC 3.4.19.9
   H2O + hexaglutamyl-folate(THF) → glutamate + pentaglutamyl-folate(THF)  (extracellular)
   Genes: GGH Closed in the default model.

57. MAR08132, EC 3.4.19.9
   4 H2O + pentaglutamyl-folate(THF) → 4 glutamate + THF  (extracellular)
   Genes: GGH
   KEGG R04242 Closed in the default model.

58. MAR08142, EC 3.4.19.9
   H2O + heptaglutamyl-folate(THF) → glutamate + hexaglutamyl-folate(THF)  (lysosome)
   Genes: GGH

59. MAR08138, EC 3.4.19.9
   H2O + hexaglutamyl-folate(THF) → glutamate + pentaglutamyl-folate(THF)  (lysosome)
   Genes: GGH

60. MAR08133, EC 3.4.19.9
   4 H2O + pentaglutamyl-folate(THF) → 4 glutamate + THF  (lysosome)
   Genes: GGH
   KEGG R04242

61. MAR08143, EC 6.3.3.2
   5-formyl-THF + ATP → 5,10-methenyl-THF + ADP + Pi  (cytosol)
   Genes: MTHFS
   KEGG R02301; MetaNetX MNXR99672

62. MAR08758, EC 1.5.1.6
   formate + NAD+ → CO2 + NADH  (cytosol)
   Genes: ALDH1L2 or ALDH1L1
   Rhea 15986, 15985; KEGG R00519; MetaNetX MNXR99501 Closed in the default model.